Pentose phosphate pathway in Alloprevotella tannerae ATCC 51259
Subsystem of 626522.3 (emmamglass/bacterialvaginosis_interactions), a genome-scale metabolic model of Alloprevotella tannerae ATCC 51259. It holds 9 reactions and 12 genes.
The model file names no subsystems; reactions are grouped by the subsystem or pathway that their identifiers have in BiGG, VMH, KEGG or MetaCyc, so a group may be only a fragment of its pathway.
Identifiers like caer:CSV91_07250 are KEGG genes, often of other species, which seem to stand in for this genome's matching genes.

1. ATP:(R)-glycerate 2-phosphotransferase (rxn27876_c), EC 2.7.1.-, 2.7.1.165, 2.7.1.31
   ATP + Glycerate ⇌ ADP + H+ + 2-Phospho-D-glycerate  (cytosol)
   Genes: caer:CSV91_07250 or bun:Bun01g_23760

2. 5-phosphoribose pyrophosphorylase (rxn38273_c), EC 2.7.6.1
   ribose-5-phosphate + ATP ⇌ AMP + H+ + PRPP  (cytosol)
   Genes: lot:AXF11_05840 or poc:NCTC13071_01044 or pdn:HMPREF9137_1230

3. Phosphoglucomutase (rxn34262_c), EC 5.4.2.2, 5.4.2.7
   Ribose 1-phosphate ⇌ alpha-D-Ribose 5-phosphate  (cytosol)
   Genes: salx:SALLE_v1c03860 or bsa:Bacsa_0861

4. Transketolase (rxn34273_c), EC 2.2.1.1
   D-Xylulose5-phosphate + alpha-D-Ribose 5-phosphate ⇌ Sedoheptulose7-phosphate + Glyceraldehyde3-phosphate  (cytosol)
   Genes: alq:C7Y71_000810

5. D-Fructose 6-phosphate:D-glyceraldehyde-3-phosphate glycolaldehyde transferase (rxn27536_c), EC 2.2.1.1
   D-Xylulose5-phosphate + D-Erythrose4-phosphate ⇌ Glyceraldehyde3-phosphate + 6-O-phosphonato-beta-D-fructofuranose  (cytosol)
   Genes: alq:C7Y71_000810

6. 2-Deoxy-D-Ribose-5-Phosphate Acetaldehyde-Lyase (D-Glyceraldehyde-3-Phosphate-Forming) (rxn00784_c), EC 4.1.2.4
   deoxyribose-5-phosphate ⇌ Acetaldehyde + Glyceraldehyde3-phosphate  (cytosol)
   Genes: alq:C7Y71_006875

7. Sedoheptulose-7-Phosphate:D-Glyceraldehyde-3-Phosphate Glyceronetransferase (rxn01333_c), EC 2.2.1.2
   Glyceraldehyde3-phosphate + Sedoheptulose7-phosphate ⇌ D-fructose-6-phosphate + D-Erythrose4-phosphate  (cytosol)

8. 5-phosphoribose isomerase (rxn38284_c), EC 5.3.1.6
   ribose-5-phosphate ⇌ D-Ribulose5-phosphate  (cytosol)
   Genes: pcay:FRD00_24375 or poc:NCTC13071_01635

9. Erythrose-4-Phosphate Epimerase (rxn28146_c), EC 5.1.3.1
   D-Ribulose5-phosphate ⇌ D-Xylulose5-phosphate  (cytosol)
   Genes: alq:C7Y71_011080